metacyc_16_0_correct_with_REVERSE (sthiele/pyasp): Reactions with no subsystem (part 4 of 38)
Organism: an organism or community that the file does not name
8224 reactions.

reaction | equation | compartment | EC | gene rule | PMID
RXN-11313: 2-(acetylamino)-4-O-[2-(acetylamino)-2-deoxy-beta-D-glucopyranosyl]-2-deoxy-D-glucopyranose acetylhydrolase | N,N+-diacetylchitobiose: C16H28N2O11 + H2O: H2O <-> 4-O-(N-acetyl-beta-D-glucosaminyl)-D-glucosamine: C14H27N2O10 + acetate: C2H3O2 | CCO-CYTOSOL | - | - | -
RXN-12628: 4-O-(N-acetyl-beta-D-glucosaminyl)-D-glucosamine deacetylase | 4-O-(N-acetyl-beta-D-glucosaminyl)-D-glucosamine: C14H27N2O10 + H2O: H2O <-> beta-D-glucosaminyl-(1-4)-beta-D-glucosamine: C12H26N2O9 + acetate: C2H3O2 | CCO-CYTOSOL | - | - | -
RXN-12679: chitotriose deacetylase | chitotriose: C24H41N3O16 + H2O: H2O <-> N,N++-diacetylchitotriose: C22H40N3O15 + acetate: C2H3O2 | CCO-CYTOSOL | - | - | -
RXN-9774: malonate decarboxylase | malonate: C3H2O4 + H+: H <-> acetate: C2H3O2 + CO2: CO2 | CCO-CYTOSOL | - | - | -
RXN-9782: malonate decarboxylase | malonate: C3H2O4 + H+: H <-> acetate: C2H3O2 + CO2: CO2 | CCO-CYTOSOL | - | - | -
RXN-1181 | citramalate lyase, inactive: + acetate: C2H3O2 + ATP: C10H12N5O13P3 <-> citramalate lyase, active: + diphosphate: HO7P2 + AMP: C10H12N5O7P | CCO-CYTOSOL | - | - | -
NUCLEOTIDE-PYROPHOSPHOKINASE-RXN: ATP nucleotide 3'-pyrophosphokinase | a nucleoside monophosphate: + ATP: C10H12N5O13P3 <-> a 5+-phosphonucleoside 3+-diphosphate: + AMP: C10H12N5O7P + H+: H | CCO-CYTOSOL | - | - | -
RXN-12502: Thg1 (ambiguous) | p-tRNAHis: + ATP: C10H12N5O13P3 + GTP: C10H12N5O14P3 <-> pppGp-tRNAHis: + AMP: C10H12N5O7P + diphosphate: HO7P2 | CCO-CYTOSOL | - | - | -
RXN-12504: Thg1 (ambiguous) | App-tRNAHis: + GTP: C10H12N5O14P3 <-> pppGp-tRNAHis: + AMP: C10H12N5O7P | CCO-CYTOSOL | - | - | -
RXN-12201 | a maltodextrin: + ATP: C10H12N5O13P3 + H2O: H2O <-> a 6-phosphogluco-maltodextrin: + AMP: C10H12N5O7P + phosphate: HO4P | CCO-CYTOSOL | - | - | -
RXN-12202 | a 6-phosphogluco-maltodextrin: + ATP: C10H12N5O13P3 + H2O: H2O <-> a poly-6-phosphogluco-maltodextrin: + AMP: C10H12N5O7P + phosphate: HO4P | CCO-CYTOSOL | - | - | -
RXN-12216 | a 6-phosphogluco-amylopectin: + ATP: C10H12N5O13P3 + H2O: H2O <-> a 6-phosphogluco-3-phosphogluco-amylopectin: + AMP: C10H12N5O7P + phosphate: HO4P | CCO-CYTOSOL | - | - | -
_2.7.9.4-RXN: 2.7.9.4-RXN | a linear alpha-D-glucan: + H2O: H2O + ATP: C10H12N5O13P3 <-> [phospho-alpha-glucan]: + AMP: C10H12N5O7P + phosphate: HO4P | CCO-CYTOSOL | - | - | -
_2.7.9.5-RXN: 2.7.9.5-RXN | ATP: C10H12N5O13P3 + [phospho-alpha-glucan]: + H2O: H2O <-> AMP: C10H12N5O7P + O-phospho-[phospho-alpha-glucan]: + phosphate: HO4P | CCO-CYTOSOL | - | - | -
RXN0-6524 | RNase II poly-A substrate mRNA: <-> RNase II substrate with no poly-A tail: + AMP: C10H12N5O7P | CCO-CYTOSOL | - | - | -
_3.1.13.4-RXN: 3.1.13.4-RXN | a mRNA with poly(A) tail: <-> AMP: C10H12N5O7P | CCO-CYTOSOL | - | - | -
_325-BISPHOSPHATE-NUCLEOTIDASE-RXN: 325-BISPHOSPHATE-NUCLEOTIDASE-RXN | adenosine 3+,5+-bisphosphate: C10H11N5O10P2 + H2O: H2O <-> phosphate: HO4P + AMP: C10H12N5O7P | CCO-CYTOSOL | - | - | -
_3.1.4.15-RXN: 3.1.4.15-RXN | adenylyl-glutamine synthase: + H2O: H2O <-> AMP: C10H12N5O7P + a glutamine synthase: | CCO-CYTOSOL | - | - | -
_5-ACYLPHOSPHOADENOSINE-HYDROLASE-RXN: 5-ACYLPHOSPHOADENOSINE-HYDROLASE-RXN | a 5+-acylphosphoadenosine: + H2O: H2O <-> a carboxylate: + AMP: C10H12N5O7P + 2 H+: H | CCO-CYTOSOL | - | - | -
RXN-10774: P1,P5-bis(5'-adenosyl)pentaphosphate nucleotidohydrolase (AMP-forming) | 5+,5+++-diadenosine pentaphosphate: C20H24N10O22P5 + H2O: H2O <-> H+: H + adenosine tetraphosphate: C10H13N5O16P4 + AMP: C10H12N5O7P | CCO-CYTOSOL | - | - | -
APYRASE-RXN: ATP diphosphohydrolase | 2 H2O: H2O + ATP: C10H12N5O13P3 <-> 2 H+: H + 2 phosphate: HO4P + AMP: C10H12N5O7P | CCO-CYTOSOL | - | - | -
RXN-10967: P1,P6-bis(5'-adenosyl)hexaphosphate nucleotidohydrolase (AMP-forming) | 5+,5+++-diadenosine hexaphosphate: C20H24N10O25P6 + H2O: H2O <-> H+: H + adenosine pentaphosphate: C10H13N5O19P5 + AMP: C10H12N5O7P | CCO-CYTOSOL | - | - | -
RXN-11695: FAD AMP-lyase (cyclic-FMN-forming) | FAD: C27H31N9O15P2 <-> H+: H + AMP: C10H12N5O7P + riboflavin cyclic-4+,5+-phosphate: C17H18N4O8P | CCO-CYTOSOL | - | - | -
_5.1.1.11-RXN: 5.1.1.11-RXN | H2O: H2O + L-phenylalanine: C9H11NO2 + ATP: C10H12N5O13P3 <-> H+: H + D-phenylalanine: C9H11NO2 + diphosphate: HO7P2 + AMP: C10H12N5O7P | CCO-CYTOSOL | - | - | -
_6.1.1.13-RXN: 6.1.1.13-RXN | poly(ribitol phosphate): + D-alanine: C3H7NO2 + ATP: C10H12N5O13P3 <-> H+: H + O-D-Alanyl-poly(ribitol phosphate): + diphosphate: HO7P2 + AMP: C10H12N5O7P | CCO-CYTOSOL | - | - | -
_6.1.1.23-RXN: 6.1.1.23-RXN | tRNAAsx: + L-aspartate: C4H6NO4 + ATP: C10H12N5O13P3 <-> L-aspartyl-tRNAAsx: + diphosphate: HO7P2 + AMP: C10H12N5O7P | CCO-CYTOSOL | - | - | -
_6.1.1.24-RXN: 6.1.1.24-RXN | tRNAGlx: + L-glutamate: C5H8NO4 + ATP: C10H12N5O13P3 <-> L-glutamyl-tRNAGlx: + diphosphate: HO7P2 + AMP: C10H12N5O7P | CCO-CYTOSOL | - | - | -
_6.1.1.25-RXN: 6.1.1.25-RXN | tRNApyl: + L-lysine: C6H15N2O2 + ATP: C10H12N5O13P3 <-> Lysyl-tRNApyl: + diphosphate: HO7P2 + AMP: C10H12N5O7P | CCO-CYTOSOL | - | - | -
_6.1.1.26-RXN: 6.1.1.26-RXN | ATP: C10H12N5O13P3 + L-pyrrolysine: C12H21N3O3 + tRNApyl: <-> AMP: C10H12N5O7P + diphosphate: HO7P2 + L-pyrrolysyl-tRNAPyl: | CCO-CYTOSOL | - | - | -
_6.2.1.19-RXN: 6.2.1.19-RXN | a protein: + a carboxylate: + ATP: C10H12N5O13P3 <-> an acyl-protein thioester: + diphosphate: HO7P2 + AMP: C10H12N5O7P | CCO-CYTOSOL | - | - | -
RXN-5741: acyl-[acyl-carrier-protein] synthetase  (n-C8:0) | octanoate: C8H15O2 + a holo-[acp]: + ATP: C10H12N5O13P3 <-> an octanoyl-[acp]: + AMP: C10H12N5O7P + diphosphate: HO7P2 | CCO-CYTOSOL | - | - | -
RXN0-5513: Long-chain-fatty-acid--acyl-carrier protein ligase | ATP: C10H12N5O13P3 + a holo-[acp]: + a fatty acid: <-> AMP: C10H12N5O7P + diphosphate: HO7P2 + a 2,3,4-saturated fatty acyl-[acp]: | CCO-CYTOSOL | - | - | -
PHYTANATE--COA-LIGASE-RXN: Phytanate:CoA ligase (AMP-forming) | 2 H+: H + coenzyme A: C21H32N7O16P3S + phytanate: C20H37O2 + ATP: C10H12N5O13P3 <-> phytanoyl-CoA: C41H70N7O17P3S + diphosphate: HO7P2 + AMP: C10H12N5O7P | CCO-CYTOSOL | - | - | -
_4-HYDROXYBENZOATE--COA-LIGASE-RXN: 4-HYDROXYBENZOATE--COA-LIGASE-RXN | coenzyme A: C21H32N7O16P3S + 4-hydroxybenzoate: C7H5O3 + ATP: C10H12N5O13P3 <-> 4-hydroxybenzoyl-CoA: C28H36N7O18P3S + diphosphate: HO7P2 + AMP: C10H12N5O7P | CCO-CYTOSOL | - | - | -
_6-CARBOXYHEXANOATE--COA-LIGASE-RXN: 6-CARBOXYHEXANOATE--COA-LIGASE-RXN | coenzyme A: C21H32N7O16P3S + pimelate: C7H10O4 + ATP: C10H12N5O13P3 <-> pimeloyl-CoA: C28H41N7O19P3S + diphosphate: HO7P2 + AMP: C10H12N5O7P | CCO-CYTOSOL | - | - | -
ARACHIDONATE--COA-LIGASE-RXN: Arachidonate:CoA ligase (AMP-forming) | arachidonate: C20H31O2 + coenzyme A: C21H32N7O16P3S + ATP: C10H12N5O13P3 <-> arachidonyl-CoA: C41H62N7O17P3S + diphosphate: HO7P2 + AMP: C10H12N5O7P | CCO-CYTOSOL | - | - | -
BIOTIN--COA-LIGASE-RXN: Biotin:CoA ligase (AMP-forming) | coenzyme A: C21H32N7O16P3S + biotin: C10H15N2O3S + ATP: C10H12N5O13P3 <-> biotinyl-CoA: C31H46N9O18P3S2 + diphosphate: HO7P2 + AMP: C10H12N5O7P | CCO-CYTOSOL | - | - | -
_2-FUROATE--COA-LIGASE-RXN: 2-FUROATE--COA-LIGASE-RXN | coenzyme A: C21H32N7O16P3S + 2-furoate: C5H3O3 + ATP: C10H12N5O13P3 <-> 2-furoyl-CoA: C26H34N7O18P3S + diphosphate: HO7P2 + AMP: C10H12N5O7P | CCO-CYTOSOL | - | - | -
DICARBOXYLATE--COA-LIGASE-RXN: carboxylyl-CoA synthetase | ATP: C10H12N5O13P3 + an alpha omega dicarboxylate: + coenzyme A: C21H32N7O16P3S <-> AMP: C10H12N5O7P + diphosphate: HO7P2 + an omega-carboxyacyl-CoA: | CCO-CYTOSOL | - | - | -
RXN-10429 | indole-3-acetate: C10H8NO2 + glycine: C2H5NO2 + ATP: C10H12N5O13P3 <-> H+: H + indole-3-acetyl-glycine: C12H11N2O3 + AMP: C10H12N5O7P + diphosphate: HO7P2 | CCO-CYTOSOL | - | - | -
RXN-10430 | indole-3-acetate: C10H8NO2 + L-isoleucine: C6H13NO2 + ATP: C10H12N5O13P3 <-> H+: H + indole-3-acetyl-isoleucine: C16H19N2O3 + AMP: C10H12N5O7P + diphosphate: HO7P2 | CCO-CYTOSOL | - | - | -
RXN-10431 | indole-3-acetate: C10H8NO2 + L-methionine: C5H11NO2S + ATP: C10H12N5O13P3 <-> H+: H + indole-3-acetyl-methionine: C15H17N2O3S + AMP: C10H12N5O7P + diphosphate: HO7P2 | CCO-CYTOSOL | - | - | -
RXN-10432 | indole-3-acetate: C10H8NO2 + L-tyrosine: C9H11NO3 + ATP: C10H12N5O13P3 <-> H+: H + indole-3-acetyl-tyrosine: C19H17N2O4 + AMP: C10H12N5O7P + diphosphate: HO7P2 | CCO-CYTOSOL | - | - | -
RXN-10433 | indole-3-acetate: C10H8NO2 + L-tryptophan: C11H12N2O2 + ATP: C10H12N5O13P3 <-> H+: H + indole-3-acetyl-tryptophan: C21H18N3O3 + AMP: C10H12N5O7P + diphosphate: HO7P2 | CCO-CYTOSOL | - | - | -
RXN-10434 | indole-3-acetate: C10H8NO2 + L-proline: C5H9NO2 + ATP: C10H12N5O13P3 <-> H+: H + indole-3-acetyl-proline: C15H15N2O3 + AMP: C10H12N5O7P + diphosphate: HO7P2 | CCO-CYTOSOL | - | - | -
RXN-10436 | (-)-jasmonate: C12H17O3 + L-valine: C5H11NO2 + ATP: C10H12N5O13P3 <-> H+: H + (-)-jasmonoyl-L-valine: C17H26NO4 + AMP: C10H12N5O7P + diphosphate: HO7P2 | CCO-CYTOSOL | - | - | -
RXN-10437 | (-)-jasmonate: C12H17O3 + L-leucine: C6H13NO2 + ATP: C10H12N5O13P3 <-> H+: H + (-)-jasmonoyl-L-leucine: C18H28NO4 + AMP: C10H12N5O7P + diphosphate: HO7P2 | CCO-CYTOSOL | - | - | -
RXN-10438 | (-)-jasmonate: C12H17O3 + L-phenylalanine: C9H11NO2 + ATP: C10H12N5O13P3 <-> H+: H + (-)-jasmonoyl-L-phenylalanine: C21H26NO4 + AMP: C10H12N5O7P + diphosphate: HO7P2 | CCO-CYTOSOL | - | - | -
RXN-10884 | 4-aminobenzoate: C7H6NO2 + L-glutamate: C5H8NO4 + ATP: C10H12N5O13P3 <-> H+: H + p-aminobenzoyl glutamate: C12H12N2O5 + AMP: C10H12N5O7P + diphosphate: HO7P2 | CCO-CYTOSOL | - | - | -
RXN-10885 | vanillate: C8H7O4 + L-glutamate: C5H8NO4 + ATP: C10H12N5O13P3 <-> H+: H + N-vanillate-L-glutamate: C13H13NO7 + AMP: C10H12N5O7P + diphosphate: HO7P2 | CCO-CYTOSOL | - | - | -
RXN-10886 | benzoate: C7H5O2 + L-glutamate: C5H8NO4 + ATP: C10H12N5O13P3 <-> H+: H + N-benzoyl-L-glutamate: C12H11NO5 + AMP: C10H12N5O7P + diphosphate: HO7P2 | CCO-CYTOSOL | - | - | -
RXN-10887 | 4-hydroxybenzoate: C7H5O3 + L-glutamate: C5H8NO4 + ATP: C10H12N5O13P3 <-> H+: H + N-(4-hydroxybenzoyl)-L-glutamate: C12H11NO6 + AMP: C10H12N5O7P + diphosphate: HO7P2 | CCO-CYTOSOL | - | - | -
_4-METHYLENEGLUTAMATE--AMMONIA-LIGASE-RXN: 4-METHYLENEGLUTAMATE--AMMONIA-LIGASE-RXN | 3 H+: H + ammonia: H3N + 4-methylene-L-glutamate: C6H5NO4 + ATP: C10H12N5O13P3 <-> 4-methylene-L-glutamine: C6H10N2O3 + diphosphate: HO7P2 + AMP: C10H12N5O7P | CCO-CYTOSOL | - | - | -
TYROSINE--ARGININE-LIGASE-RXN: L-Tyrosine:L-arginine ligase (AMP-forming) | L-tyrosine: C9H11NO3 + L-arginine: C6H15N4O2 + ATP: C10H12N5O13P3 <-> H+: H + L-tyrosyl-L-arginine: C15H24N5O4 + diphosphate: HO7P2 + AMP: C10H12N5O7P | CCO-CYTOSOL | - | - | -
UBIQUITIN--CALMODULIN-LIGASE-RXN: calmodulin:ubiquitin ligase (AMP-forming) | ATP: C10H12N5O13P3 + a calmodulin: + a ubiquitin: <-> a ubiquitinated calmodulin: + AMP: C10H12N5O7P + diphosphate: HO7P2 | CCO-CYTOSOL | - | - | -
_6.3.4.10-RXN: 6.3.4.10-RXN | ATP: C10H12N5O13P3 + biotin: C10H15N2O3S + apo-[propionyl-CoA:carbon-dioxide ligase (ADP-forming)]: <-> AMP: C10H12N5O7P + diphosphate: HO7P2 + [propionyl-CoA:carbon-dioxide ligase (ADP-forming)]: | CCO-CYTOSOL | - | - | -
_6.3.4.9-RXN: 6.3.4.9-RXN | a apo-[methylmalonyl-CoA:pyruvate carboxytransferase]: + biotin: C10H15N2O3S + ATP: C10H12N5O13P3 <-> [methylmalonyl-CoA:pyruvate carboxytransferase]: + diphosphate: HO7P2 + AMP: C10H12N5O7P | CCO-CYTOSOL | - | - | -
_6.3.4.11-RXN: 6.3.4.11-RXN | APO-[3-methylcrotonoyl-CoA:carbon-dioxide ligase (ADP-forming)]: + biotin: C10H15N2O3S + ATP: C10H12N5O13P3 <-> [3-methylcrotonoyl-CoA:carbon-dioxide ligase(ADP-forming)]: + diphosphate: HO7P2 + AMP: C10H12N5O7P | CCO-CYTOSOL | - | - | -
RNA-LIGASE-ATP-RXN: RNA ligase | a ribonucleotide: + a ribonucleotide: + ATP: C10H12N5O13P3 <-> a ribonucleotide: + diphosphate: HO7P2 + AMP: C10H12N5O7P | CCO-CYTOSOL | - | - | -
DNA-LIGASE-ATP-RXN: DNA joinase | ATP: C10H12N5O13P3 + a deoxyribonucleotide: + (deoxynucleotides)(m): <-> AMP: C10H12N5O7P + diphosphate: HO7P2 + a deoxyribonucleotide: | CCO-CYTOSOL | - | - | -
RXN0-1141: lipoate--GcvH protein ligase | H+: H + an apo glycine-cleavage complex H protein: + ATP: C10H12N5O13P3 + (R)-lipoate: C8H13O2S2 <-> AMP: C10H12N5O7P + diphosphate: HO7P2 + a [glycine-cleavage complex H protein] N6-(lipoyl)lysine: | CCO-CYTOSOL | - | - | -
_1.13.12.7-RXN_REVERSE: 1.13.12.7-RXN_REVERSE | diphosphate: HO7P2 + oxidized photinus luciferin: C10H5N2O2S2 + H+: H + AMP: C10H12N5O7P + CO2: CO2 + hnu: -> oxygen: O2 + photinus luciferin: C11H7N2O3S2 + ATP: C10H12N5O13P3 | CCO-CYTOSOL | - | - | -
RXN-9145 | validone: C7H12O5 + ATP: C10H12N5O13P3 -> H+: H + validone-7-phosphate: C7H11O8P + ADP: C10H12N5O10P2 | CCO-CYTOSOL | - | - | -
_2.7.7.36-RXN: 2.7.7.36-RXN | ADP: C10H12N5O10P2 + an alpha-D-aldose-1-phosphate: C6H11O9P <-> phosphate: HO4P + an ADP-aldose: | CCO-CYTOSOL | - | - | -
_2.7.7.36-RXN_REVERSE: 2.7.7.36-RXN_REVERSE | an ADP-aldose: + phosphate: HO4P -> an alpha-D-aldose-1-phosphate: C6H11O9P + ADP: C10H12N5O10P2 | CCO-CYTOSOL | - | - | -
_3.1.21.3-RXN: 3.1.21.3-RXN | ATP: C10H12N5O13P3 + DNAn: <-> a double stranded DNA with 5+-terminal phosphate: + ADP: C10H12N5O10P2 + phosphate: HO4P | CCO-CYTOSOL | - | - | -
RXN-11136: ATP-dependent HslV-HslU proteinase | a protein: + ATP: C10H12N5O13P3 + H2O: H2O <-> 2 a peptide: + ADP: C10H12N5O10P2 + phosphate: HO4P | CCO-CYTOSOL | - | - | -
ADP-DEAMINASE-RXN: ADP aminohydrolase | H2O: H2O + ADP: C10H12N5O10P2 <-> ammonia: H3N + IDP: C10H11N4O11P2 | CCO-CYTOSOL | - | - | -
_3.5.1.77-RXN: 3.5.1.77-RXN | an N-carbamoyl D-amino acid: + H2O: H2O <-> a D-amino acid: + ammonia: H3N + CO2: CO2 | CCO-CYTOSOL | - | - | -
_3.5.1.86-RXN: 3.5.1.86-RXN | H2O: H2O + R-mandelamide: C8H9NO2 <-> H+: H + ammonia: H3N + (R)-mandelate: C8H7O3 | CCO-CYTOSOL | - | - | -
_3.5.1.87-RXN: 3.5.1.87-RXN | an N-carbamoyl-L-2-amino acid: + H2O: H2O <-> an L-2-amino-acid: + ammonia: H3N + CO2: CO2 | CCO-CYTOSOL | - | - | -
PYRAZIN-RXN | pyrazinamide: C5H5N3O + H2O: H2O <-> H+: H + ammonia: H3N + pyrazinoate: C5H3N2O2 | CCO-CYTOSOL | - | - | -
_4-METHYLENEGLUTAMINASE-RXN: 4-METHYLENEGLUTAMINASE-RXN | H2O: H2O + 4-methylene-L-glutamine: C6H10N2O3 <-> 4 H+: H + ammonia: H3N + 4-methylene-L-glutamate: C6H5NO4 | CCO-CYTOSOL | - | - | -
RXN-10756: FAAH | oleamide: C18H35NO + H2O: H2O <-> H+: H + oleate: C18H33O2 + ammonia: H3N | CCO-CYTOSOL | - | - | -
RXN-10757: (S)-piperidine-2-carboxamide amidohydrolase | (R,S)-piperidine-2-carboxamide: C6H12N2O + H2O: H2O <-> L-pipecolate: C6H11NO2 + ammonia: H3N | CCO-CYTOSOL | - | - | -
RXN-10758: (S)-piperidine-2-carboxamide amidohydrolase | L-proline amide: C5H11N2O + H2O: H2O <-> H+: H + L-proline: C5H9NO2 + ammonia: H3N | CCO-CYTOSOL | - | - | -
RXN-10759: (R)-piperazine-2-carboxamide amidohydrolase | (R,S)-piperazine-2-carboxamide: C5H11N3O + H2O: H2O <-> (R)-piperazine-2-carboxylate: C5H10N2O2 + ammonia: H3N | CCO-CYTOSOL | - | - | -
AMIDASE-RXN: Acylamide amidohydrolase AmiE | a monocarboxylic-acid-amide: + H2O: H2O <-> a monocarboxylate: + ammonia: H3N + H+: H | CCO-CYTOSOL | - | - | -
BIOTINIDASE-RXN: Biotin-amide amidohydrolase | H2O: H2O + biotin amide: C10H17N3O2S <-> H+: H + ammonia: H3N + biotin: C10H15N2O3S | CCO-CYTOSOL | - | - | -
CARNITINAMIDASE-RXN: L-Carnitinamide amidohydrolase | H2O: H2O + L-Carnitinamide: C7H17N2O2 <-> H+: H + L-carnitine: C7H15NO3 + ammonia: H3N | CCO-CYTOSOL | - | - | -
RXN-9509: oxalate aminohydrolase | oxamate: C2H2NO3 + H2O: H2O <-> H+: H + oxalate: C2O4 + ammonia: H3N | CCO-CYTOSOL | - | - | -
_3.5.3.21-RXN: 3.5.3.21-RXN | methylenediurea: C3H8N4O2 + 2 H2O: H2O <-> N-hydroxymethylurea: C2H6N2O2 + 2 ammonia: H3N + CO2: CO2 | CCO-CYTOSOL | - | - | -
_3.5.4.30-RXN: 3.5.4.30-RXN | dCTP: C9H12N3O13P3 + 2 H2O: H2O <-> H+: H + dUMP: C9H11N2O8P + diphosphate: HO7P2 + ammonia: H3N | CCO-CYTOSOL | - | - | -
PTERIN-DEAMINASE-RXN: 2-Amino-4-hydroxypteridine aminohydrolase | H2O: H2O + 2-amino-4-hydroxypteridine: C6H5N5O <-> H+: H + ammonia: H3N + 2,4-dihydroxypteridine: C6H3N4O2 | CCO-CYTOSOL | - | - | -
PYRITHIAMIN-DEAMINASE-RXN: 1-(4-Amino-2-methylpyrimid-5-ylmethyl)-3-(beta-hydroxyethyl)-2- | H2O: H2O + 1-(4-amino-2-methylpyrimid-5-ylmethyl)-3-(beta-hydroxyethyl)-2-methylpyridinium bromide: (C14N4H19O)Br <-> ammonia: H3N + 1-(4-hydroxy-2-methylpyrimid-5-ylmethyl)-3-(beta-hydroxyethyl)-2-methylpyridinium bromide: (C14N3H18O2)Br | CCO-CYTOSOL | - | - | -
ATP-DEAMINASE-RXN: ATP aminohydrolase | H2O: H2O + ATP: C10H12N5O13P3 <-> ammonia: H3N + ITP: C10H11N4O14P3 | CCO-CYTOSOL | - | - | -
RXN-11455: 8-oxoguanine aminohydrolase | 8-oxoguanine: C5H5N5O2 + H2O: H2O <-> urate: C5H4N4O3 + ammonia: H3N | CCO-CYTOSOL | - | - | -
S-ADENOSYLHOMOCYSTEINE-DEAMINASE-RXN: S-Adenosyl-L-homocysteine aminohydrolase | S-adenosyl-L-homocysteine: C14H20N6O5S + H2O: H2O <-> H+: H + ammonia: H3N + S-Inosyl-L-homocysteine: C14H18N5O6S | CCO-CYTOSOL | - | - | -
SEPIAPTERIN-DEAMINASE-RXN: Sepiapterin aminohydrolase | H+: H + H2O: H2O + sepiapterin: C9H10N5O3 <-> ammonia: H3N + xanthopterin-B2: C9H10N4O4 | CCO-CYTOSOL | - | - | -
_3.5.5.1-RXN: 3.5.5.1-RXN | a nitrile: + 2 H2O: H2O <-> a carboxylate: + ammonia: H3N + H+: H | CCO-CYTOSOL | - | - | -
_3.5.5.5-RXN: 3.5.5.5-RXN | 2 H2O: H2O + 4-chlorophenylacetonitrile: C8H6NCl <-> H+: H + ammonia: H3N + 4-chlorophenylacetate: C8H6O2Cl | CCO-CYTOSOL | - | - | -
_3.5.5.6-RXN: 3.5.5.6-RXN | 2 H2O: H2O + 3,5-dibromo-4-hydroxybenzonitrile: C7H2NOBr2 <-> H+: H + ammonia: H3N + 3,5-dibromo-4-hydroxybenzoate: C7H2O3Br2 | CCO-CYTOSOL | - | - | -
_3.5.5.7-RXN: 3.5.5.7-RXN | an aliphatic nitrile: + 2 H2O: H2O <-> a carboxylate: + ammonia: H3N + H+: H | CCO-CYTOSOL | - | - | -
_4.1.99.4-RXN: 4.1.99.4-RXN | H2O: H2O + 1-aminocyclopropane-1-carboxylate: C4H7NO2 <-> H+: H + ammonia: H3N + 2-oxobutanoate: C4H5O3 | CCO-CYTOSOL | - | - | -
_4.3.1.14-RXN: 4.3.1.14-RXN | L-3-aminobutyryl-CoA: C25H40N8O17P3S <-> H+: H + ammonia: H3N + crotonyl-CoA: C25H36N7O17P3S | CCO-CYTOSOL | - | - | -
_4.3.1.16-RXN: 4.3.1.16-RXN | (3S)-3-hydroxy-L-aspartate: C4H6NO5 <-> oxaloacetate: C4H2O5 + ammonia: H3N + H+: H | CCO-CYTOSOL | - | - | -
_4.3.1.21-RXN: 4.3.1.21-RXN | glucosaminate: C6H13NO6 <-> H+: H + ammonia: H3N + 2-dehydro-3-deoxy-D-gluconate: C6H9O6 | CCO-CYTOSOL | - | - | -
_4.3.1.22-RXN: 4.3.1.22-RXN | L-dopa: C9H11NO4 + 2 NADH: C21H27N7O14P2 <-> H+: H + 3-(2,3-dihydroxyphenyl)propionate: C9H9O4 + 2 NAD+: C21H26N7O14P2 + ammonia: H3N | CCO-CYTOSOL | - | - | -
_4.3.1.25-RXN: 4.3.1.25-RXN | L-phenylalanine: C9H11NO2 <-> H+: H + trans-cinnamate: C9H7O2 + ammonia: H3N | CCO-CYTOSOL | - | - | -
_4.3.1.4-RXN: 4.3.1.4-RXN | 5-formiminotetrahydrofolate: C20H22N8O6 + H+: H <-> ammonia: H3N + 5,10-methenyltetrahydrofolate: C20H20N7O6 | CCO-CYTOSOL | - | - | -
CARBAMOYL-SERINE-AMMONIA-LYASE-RXN: O-Carbamoyl-L-serine ammonia-lyase (pyruvate-forming) | H2O: H2O + O-carbamoyl-L-serine: C4H8N2O4 <-> H+: H + 2 ammonia: H3N + CO2: CO2 + pyruvate: C3H3O3 | CCO-CYTOSOL | - | - | -
RXN-11767: D-threo-3-hydroxyaspartate dehydratase | (3R)-3-hydroxy-D-aspartate: C4H6NO5 <-> oxaloacetate: C4H2O5 + ammonia: H3N + H+: H | CCO-CYTOSOL | - | - | -
SERINE-SULFATE-AMMONIA-LYASE-RXN: L-Serine-O-sulfate ammonia-lyase (pyruvate-forming) | H2O: H2O + L-serine O-sulfate: C3H6NO6S <-> 2 H+: H + ammonia: H3N + sulfate: O4S + pyruvate: C3H3O3 | CCO-CYTOSOL | - | - | -
RXN-12590: D-ribose 5-phosphate,D-glyceraldehyde 3-phosphate pyridoxal 5'-phosphate-lyase | D-ribose-5-phosphate: C5H9O8P + D-glyceraldehyde-3-phosphate: C3H5O6P + ammonia: H3N <-> pyridoxal 5+-phosphate: C8H8NO6P + 4 H2O: H2O + phosphate: HO4P | CCO-CYTOSOL | - | - | -
_3.1.3.74-RXN: 3.1.3.74-RXN | pyridoxal 5+-phosphate: C8H8NO6P + H2O: H2O -> pyridoxal: C8H9NO3 + phosphate: HO4P | CCO-CYTOSOL | - | - | -
_2.6.1.30-RXN: 2.6.1.30-RXN | pyruvate: C3H3O3 + pyridoxamine: C8H13N2O2 <-> L-alanine: C3H7NO2 + pyridoxal: C8H9NO3 | CCO-CYTOSOL | - | - | -
RXN-10838 | N-acetyl demethylphosphinothricin: C6H10NO5P + 2 L-alanine: C3H7NO2 -> N-acetyl-demethylphophinothricin tripeptide: C12H20N3O7P + 2 H2O: H2O | CCO-CYTOSOL | - | - | -
RXN0-3543: 2-Methyl-4-amino-5-hydroxymethylpyrimidine diphosphatase | 4-amino-2-methyl-5-diphosphomethylpyrimidine: C6H8N3O7P2 + H2O: H2O -> H+: H + 4-amino-2-methyl-5-phosphomethylpyrimidine: C6H8N3O4P + phosphate: HO4P | CCO-CYTOSOL | - | - | -
OHMETPYRKIN-RXN_REVERSE | 4-amino-2-methyl-5-phosphomethylpyrimidine: C6H8N3O4P + ADP: C10H12N5O10P2 + H+: H -> hydroxymethylpyrimidine: C6H9N3O + ATP: C10H12N5O13P3 | CCO-CYTOSOL | - | - | -
RXN0-5418: TmcA | [elongator tRNAmet]-cytidine34: + ATP: C10H12N5O13P3 + acetyl-CoA: C23H34N7O17P3S + H2O: H2O -> [elongator tRNAmet]-N4-acetylcytidine34: + ADP: C10H12N5O10P2 + phosphate: HO4P + coenzyme A: C21H32N7O16P3S | CCO-CYTOSOL | - | - | -
RXN-10966: Ap5A hydrolase | 5+,5+++-diadenosine pentaphosphate: C20H24N10O22P5 + H2O: H2O <-> ADP: C10H12N5O10P2 + ATP: C10H12N5O13P3 + 2 H+: H | CCO-CYTOSOL | - | - | -
_3.6.3.50-RXN: 3.6.3.50-RXN | H2O: H2O + ATP: C10H12N5O13P3 <-> H+: H + phosphate: HO4P + ADP: C10H12N5O10P2 | CCO-CYTOSOL | - | - | -
_3.6.3.51-RXN: 3.6.3.51-RXN | H2O: H2O + ATP: C10H12N5O13P3 <-> H+: H + phosphate: HO4P + ADP: C10H12N5O10P2 | CCO-CYTOSOL | - | - | -
_3.6.3.52-RXN: 3.6.3.52-RXN | H2O: H2O + ATP: C10H12N5O13P3 <-> H+: H + phosphate: HO4P + ADP: C10H12N5O10P2 | CCO-CYTOSOL | - | - | -
_3.6.3.9-RXN: 3.6.3.9-RXN | 2 K+: K [CCO-EXTRACELLULAR] + 3 Na+: Na [CCO-CYTOSOL] + H2O: H2O [CCO-CYTOSOL] + ATP: C10H12N5O13P3 [CCO-CYTOSOL] <-> 2 K+: K [CCO-CYTOSOL] + 3 Na+: Na [CCO-EXTRACELLULAR] + phosphate: HO4P [CCO-CYTOSOL] + ADP: C10H12N5O10P2 [CCO-CYTOSOL] + H+: H [CCO-CYTOSOL] | several | - | - | -
ATPSYN-RXN[CCO-CYTOSOL]-ATP/WATER/PROTON//Pi/ADP/PROTON.45. | ATP: C10H12N5O13P3 + H2O: H2O + 3 H+: H <-> phosphate: HO4P + ADP: C10H12N5O10P2 + 4 H+: H | CCO-CYTOSOL | - | - | -
_3.6.4.1-RXN: 3.6.4.1-RXN | H2O: H2O + ATP: C10H12N5O13P3 <-> H+: H + phosphate: HO4P + ADP: C10H12N5O10P2 | CCO-CYTOSOL | - | - | -
_3.6.4.11-RXN: 3.6.4.11-RXN | H2O: H2O + ATP: C10H12N5O13P3 <-> H+: H + phosphate: HO4P + ADP: C10H12N5O10P2 | CCO-CYTOSOL | - | - | -
_3.6.4.2-RXN: 3.6.4.2-RXN | H2O: H2O + ATP: C10H12N5O13P3 <-> H+: H + phosphate: HO4P + ADP: C10H12N5O10P2 | CCO-CYTOSOL | - | - | -
_3.6.4.3-RXN: 3.6.4.3-RXN | H2O: H2O + ATP: C10H12N5O13P3 <-> H+: H + phosphate: HO4P + ADP: C10H12N5O10P2 | CCO-CYTOSOL | - | - | -
_3.6.4.4-RXN: 3.6.4.4-RXN | H2O: H2O + ATP: C10H12N5O13P3 <-> H+: H + phosphate: HO4P + ADP: C10H12N5O10P2 | CCO-CYTOSOL | - | - | -
_3.6.4.5-RXN: 3.6.4.5-RXN | H2O: H2O + ATP: C10H12N5O13P3 <-> H+: H + phosphate: HO4P + ADP: C10H12N5O10P2 | CCO-CYTOSOL | - | - | -
_3.6.4.6-RXN: 3.6.4.6-RXN | H2O: H2O + ATP: C10H12N5O13P3 <-> H+: H + phosphate: HO4P + ADP: C10H12N5O10P2 | CCO-CYTOSOL | - | - | -
_3.6.4.7-RXN: 3.6.4.7-RXN | H2O: H2O + ATP: C10H12N5O13P3 <-> H+: H + phosphate: HO4P + ADP: C10H12N5O10P2 | CCO-CYTOSOL | - | - | -
_3.6.4.8-RXN: 3.6.4.8-RXN | H2O: H2O + ATP: C10H12N5O13P3 <-> H+: H + phosphate: HO4P + ADP: C10H12N5O10P2 | CCO-CYTOSOL | - | - | -
_3.6.4.9-RXN: 3.6.4.9-RXN | H2O: H2O + ATP: C10H12N5O13P3 <-> H+: H + phosphate: HO4P + ADP: C10H12N5O10P2 | CCO-CYTOSOL | - | - | -
_5.99.1.3-RXN: 5.99.1.3-RXN | a relaxed DNA: + ATP: C10H12N5O13P3 <-> a negatively supercoiled DNA: + ADP: C10H12N5O10P2 + phosphate: HO4P | CCO-CYTOSOL | - | - | -
_6.3.1.10-RXN: 6.3.1.10-RXN | ATP: C10H12N5O13P3 + adenosyl-cobyrate: C55H76N15O11Co + 1-amino-propan-2-ol: C3H10NO <-> H+: H + ADP: C10H12N5O10P2 + phosphate: HO4P + adenosylcobinamide: C58H84N16O11Co | CCO-CYTOSOL | - | - | -
_2.7.1.156-RXN: 2.7.1.156-RXN | a purine triphosphate: + adenosylcobinamide: C58H84N16O11Co <-> adenosyl-cobinamide phosphate: C58H83N16O14PCo + a purine diphosphate: | CCO-CYTOSOL | - | - | -
_2.7.1.156-RXN_REVERSE: 2.7.1.156-RXN_REVERSE | a purine diphosphate: + adenosyl-cobinamide phosphate: C58H83N16O14PCo -> adenosylcobinamide: C58H84N16O11Co + a purine triphosphate: | CCO-CYTOSOL | - | - | -
_6.3.1.10-RXN_REVERSE: 6.3.1.10-RXN_REVERSE | phosphate: HO4P + ADP: C10H12N5O10P2 + H+: H + adenosylcobinamide: C58H84N16O11Co -> adenosyl-cobyrate: C55H76N15O11Co + 1-amino-propan-2-ol: C3H10NO + ATP: C10H12N5O13P3 | CCO-CYTOSOL | - | - | -
RXN0-5422: tRNA-queuosine glutamyltransferase | queuosine at position 34 of a tRNAAsp: + ATP: C10H12N5O13P3 + L-glutamate: C5H8NO4 -> glutamyl-queuosine at position 34 of a tRNAAsp: + AMP: C10H12N5O7P + diphosphate: HO7P2 | CCO-CYTOSOL | - | - | -
RXN-10435_REVERSE | diphosphate: HO7P2 + (-)-jasmonoyl-L-isoleucine: C18H28NO4 + H+: H + AMP: C10H12N5O7P -> (-)-jasmonate: C12H17O3 + L-isoleucine: C6H13NO2 + ATP: C10H12N5O13P3 | CCO-CYTOSOL | - | - | -
_5-DEHYDRO-2-DEOXYGLUCONOKINASE-RXN: 5-DEHYDRO-2-DEOXYGLUCONOKINASE-RXN | 5-dehydro-2-deoxy-D-gluconate: C6H9O6 + ATP: C10H12N5O13P3 -> H+: H + 5-dehydro-2-deoxy-D-gluconate 6-phosphate: C6H8O9P + ADP: C10H12N5O10P2 | CCO-CYTOSOL | - | - | -
_6.3.1.12-RXN: 6.3.1.12-RXN | N-acetylmuramoyl-L-alanyl-D-glutamyl-L-lysyl-D-alanyl-D-alanine-diphosphoundecaprenyl-N-acetylglucosamine: C94H153N8O26P2 + D-aspartate: C4H6NO4 + ATP: C10H12N5O13P3 <-> H+: H + N-acetylmuramoyl-L-alanyl-D-glutamyl-N-(beta-D-asparatyl)-L-lysyl-D-alanyl-D-alanine-diphosphoundecaprenyl-N-acetylglucosamine: C98H157N9O29P2 + ADP: C10H12N5O10P2 + phosphate: HO4P | CCO-CYTOSOL | - | - | -
_6.3.1.4-RXN: 6.3.1.4-RXN | ammonia: H3N + L-aspartate: C4H6NO4 + ATP: C10H12N5O13P3 <-> phosphate: HO4P + L-asparagine: C4H8N2O3 + ADP: C10H12N5O10P2 | CCO-CYTOSOL | - | - | -
_6.3.1.9-RXN: 6.3.1.9-RXN | glutathione: C10H16N3O6S + glutathionylspermidine: C17H36N6O5S + ATP: C10H12N5O13P3 <-> H+: H + trypanothione: C27H50N9O10S2 + ADP: C10H12N5O10P2 + phosphate: HO4P | CCO-CYTOSOL | - | - | -
RXN-12905: L-Glutamate:ethylamine ligase (ADP-forming) | ethylamine: C2H8N + L-glutamate: C5H8NO4 + ATP: C10H12N5O13P3 <-> H+: H + gamma-glutamyl-ethylamide: C7H14N2O3 + phosphate: HO4P + ADP: C10H12N5O10P2 | CCO-CYTOSOL | - | - | -
RXN-8087: CofF protein | factor gamma-F420-2: C29H31N5O18P + L-glutamate: C5H8NO4 + ATP: C10H12N5O13P3 <-> H+: H + coenzyme alpha-F420-3: C34H37N6O21P + ADP: C10H12N5O10P2 + phosphate: HO4P | CCO-CYTOSOL | - | - | -
_6.3.2.25-RXN: 6.3.2.25-RXN | ATP: C10H12N5O13P3 + detyrosinated alpha-tubulin: + L-tyrosine: C9H11NO3 <-> alpha-tubulin: + ADP: C10H12N5O10P2 + phosphate: HO4P | CCO-CYTOSOL | - | - | -
_6.3.2.16-RXN: 6.3.2.16-RXN | alanyl-poly(glycerolphosphate): C9H20NO12P2 + D-alanine: C3H7NO2 + ATP: C10H12N5O13P3 <-> H+: H + D-Alanyl-alanyl-poly(glycerolphosphate): C12H25N2O13P2 + phosphate: HO4P + ADP: C10H12N5O10P2 | CCO-CYTOSOL | - | - | -
_6.3.2.28-RXN: 6.3.2.28-RXN | ATP: C10H12N5O13P3 + an L-amino acid: + an L-amino acid: <-> ADP: C10H12N5O10P2 + phosphate: HO4P + a L-aminoacyl-L-amino acid: + H+: H | CCO-CYTOSOL | - | - | -
_6.3.2.29-RXN: 6.3.2.29-RXN | cyanophycin: + L-aspartate: C4H6NO4 + ATP: C10H12N5O13P3 <-> cyanophycin-L-aspartate: + ADP: C10H12N5O10P2 + phosphate: HO4P | CCO-CYTOSOL | - | - | -
_6.3.2.30-RXN: 6.3.2.30-RXN | cyanophycin-L-aspartate: + L-arginine: C6H15N4O2 + ATP: C10H12N5O13P3 <-> cyanophycin: + ADP: C10H12N5O10P2 + phosphate: HO4P | CCO-CYTOSOL | - | - | -
RXN-12042: D-lysine-adding enzyme | UDP-N-acetylmuramoyl-L-alanyl-D-glutamate: C28H39N5O23P2 + D-lysine: C6H15N2O2 + ATP: C10H12N5O13P3 <-> UDP-N-acetylmuramoyl-L-alanyl-gamma-D-glutamyl-D-lysine: C34H52N7O24P2 + ADP: C10H12N5O10P2 + phosphate: HO4P + H+: H | CCO-CYTOSOL | - | - | -
RXN0-6726 | a [protein] alpha-L-glutamate: + L-glutamate: C5H8NO4 + ATP: C10H12N5O13P3 <-> a [protein] alpha-L-glu-alpha-L-glu: + ADP: C10H12N5O10P2 + phosphate: HO4P | CCO-CYTOSOL | - | - | -
INDOLEACETATE--LYSINE-LIGASE-RXN: Indoleacetate:L-lysine ligase (ADP-forming) | indole-3-acetate: C10H8NO2 + L-lysine: C6H15N2O2 + ATP: C10H12N5O13P3 <-> H+: H + N6-[(Indole-3-yl)acetyl]-L-lysine: C16H21N3O3 + phosphate: HO4P + ADP: C10H12N5O10P2 | CCO-CYTOSOL | - | - | -
_5-FORMYL-THF-CYCLO-LIGASE-RXN: 5-FORMYL-THF-CYCLO-LIGASE-RXN | 5-formyl-tetrahydrofolate: C20H21N7O7 + ATP: C10H12N5O13P3 <-> 5,10-methenyltetrahydrofolate: C20H20N7O6 + ADP: C10H12N5O10P2 + phosphate: HO4P | CCO-CYTOSOL | - | - | -
RXN-6283 | an N10-formyl-tetrahydrofolate: + ADP: C10H12N5O10P2 + phosphate: HO4P <-> a tetrahydrofolate-glutamate: + ATP: C10H12N5O13P3 + formate: CHO2 | CCO-CYTOSOL | - | - | -
_5-METHYLTHIORIBOSE-KINASE-RXN: 5-METHYLTHIORIBOSE-KINASE-RXN | ATP: C10H12N5O13P3 + S-methyl-5-thio-D-ribose: C6H12O4S -> H+: H + ADP: C10H12N5O10P2 + S-methyl-5-thio-alpha-D-ribose 1-phosphate: C6H11O7PS | CCO-CYTOSOL | - | - | -
_6.3.4.8-RXN: 6.3.4.8-RXN | 5-phospho-alpha-D-ribose 1-diphosphate: C5H8O14P3 + 4-imidazoleacetate: C5H5N2O2 + ATP: C10H12N5O13P3 <-> phosphate: HO4P + diphosphate: HO7P2 + 1-(5-phosphoribosyl)imidazole-4-acetate: C10H12N2O9P + ADP: C10H12N5O10P2 | CCO-CYTOSOL | - | - | -
FORMATE--DIHYDROFOLATE-LIGASE-RXN: dihydrofolate formyltransferase | 7,8-dihydrofolate monoglutamate: C19H19N7O6 + formate: CHO2 + ATP: C10H12N5O13P3 <-> a 10-formyldihydrofolate: C20H19N7O7 + phosphate: HO4P + ADP: C10H12N5O10P2 | CCO-CYTOSOL | - | - | -
FEMOFECP-RXN | a reduced nitrogenase-reductase: + an oxidized nitrogenase: + 16 ATP: C10H12N5O13P3 <-> an oxidized nitrogenase-reductase: + a reduced nitrogenase: + 16 ADP: C10H12N5O10P2 + 16 phosphate: HO4P | CCO-CYTOSOL | - | - | -
THYKI-RXN_REVERSE | ADP: C10H12N5O10P2 + H+: H + dTMP: C10H13N2O8P -> thymidine: C10H14N2O5 + ATP: C10H12N5O13P3 | CCO-CYTOSOL | - | - | -
_6PFRUCTPHOS-RXN: 6PFRUCTPHOS-RXN | ATP: C10H12N5O13P3 + D-fructose-6-phosphate: C6H11O9P -> H+: H + ADP: C10H12N5O10P2 + fructose-1,6-bisphosphate: C6H10O12P2 | CCO-CYTOSOL | - | - | -
ACETYLGLUTKIN-RXN_REVERSE | ADP: C10H12N5O10P2 + N-acetylglutamyl-phosphate: C7H9NO8P -> N-acetyl-L-glutamate: C7H9NO5 + ATP: C10H12N5O13P3 | CCO-CYTOSOL | - | - | -
N-ACETYLTRANSFER-RXN_REVERSE | H+: H + N-acetyl-L-glutamate: C7H9NO5 + coenzyme A: C21H32N7O16P3S -> acetyl-CoA: C23H34N7O17P3S + L-glutamate: C5H8NO4 | CCO-CYTOSOL | - | - | -
RXN-11752 | streptothricin F: C19H37N8O8 + acetyl-CoA: C23H34N7O17P3S <-> H+: H + Nbeta-acetylstreptothricin F: C21H38N8O9 + coenzyme A: C21H32N7O16P3S | CCO-CYTOSOL | - | - | -
RXN-10994 | Vibrio cholerae apo-VibB protein monomer: + coenzyme A: C21H32N7O16P3S <-> Vibrio cholerae VibB protein: + adenosine 3+,5+-bisphosphate: C10H11N5O10P2 | CCO-CYTOSOL | - | - | -
RXN-10994_REVERSE | Vibrio cholerae VibB protein: + adenosine 3+,5+-bisphosphate: C10H11N5O10P2 -> Vibrio cholerae apo-VibB protein monomer: + coenzyme A: C21H32N7O16P3S | CCO-CYTOSOL | - | - | -
RXN-11265 | benzoyl-CoA: C28H36N7O17P3S + 2-phenylethanol: C8H10O <-> phenylethylbenzoate: C15H14O2 + coenzyme A: C21H32N7O16P3S | CCO-CYTOSOL | - | - | -
RXN-1305 | 3-oxo-3-phenylpropionyl-CoA: C30H38N7O18P3S + coenzyme A: C21H32N7O16P3S -> benzoyl-CoA: C28H36N7O17P3S + acetyl-CoA: C23H34N7O17P3S | CCO-CYTOSOL | - | - | -
RXN-7863 | 12 H+: H + acetyl-CoA: C23H34N7O17P3S + 5 malonyl-CoA: C24H33N7O19P3S -> olivetolic acid: C12H15O4 + 6 coenzyme A: C21H32N7O16P3S + 5 CO2: CO2 + 2 H2O: H2O | CCO-CYTOSOL | - | - | -
RXN-10444 | 2-iodobenzoate: C7H4O2I + NADH: C21H27N7O14P2 + H+: H + oxygen: O2 <-> catechol: C6H6O2 + iodide: I + NAD+: C21H26N7O14P2 + CO2: CO2 | CCO-CYTOSOL | - | - | -
_1.14.13.117-RXN: 1.14.13.117-RXN | L-isoleucine: C6H13NO2 + 2 oxygen: O2 + 2 NADPH: C21H26N7O17P3 + 2 H+: H <-> (E)-2-methylbutanal oxime: C5H11NO + 2 NADP+: C21H25N7O17P3 + CO2: CO2 + 3 H2O: H2O | CCO-CYTOSOL | - | - | -
_1.14.13.118-RXN: 1.14.13.118-RXN | L-valine: C5H11NO2 + 2 oxygen: O2 + 2 NADPH: C21H26N7O17P3 + 2 H+: H <-> (E)-2-methylpropanal-oxime: C4H9NO + 2 NADP+: C21H25N7O17P3 + CO2: CO2 + 3 H2O: H2O | CCO-CYTOSOL | - | - | -
_1.14.13.64-RXN: 1.14.13.64-RXN | NAD(P)H: + oxygen: O2 + 4-hydroxybenzoate: C7H5O3 + 2 H+: H <-> NAD(P)+: + CO2: CO2 + H2O: H2O + hydroquinone: C6H6O2 | CCO-CYTOSOL | - | - | -
_4-AMINOBENZOATE-1-MONOOXYGENASE-RXN: 4-AMINOBENZOATE-1-MONOOXYGENASE-RXN | 4-aminobenzoate: C7H6NO2 + oxygen: O2 + NAD(P)H: + 2 H+: H <-> 4-hydroxyaniline: C6H7NO + CO2: CO2 + H2O: H2O + NAD(P)+: | CCO-CYTOSOL | - | - | -
RXN-4602: L-phenylalanine N-monooxygenase | L-phenylalanine: C9H11NO2 + 2 NADPH: C21H26N7O17P3 + 2 oxygen: O2 + 2 H+: H <-> (E)-phenylacetaldehyde oxime: C8H9NO + 2 NADP+: C21H25N7O17P3 + 3 H2O: H2O + CO2: CO2 | CCO-CYTOSOL | - | - | -
_1.14.99.21-RXN: 1.14.99.21-RXN | 2 oxygen: O2 + a reduced electron acceptor: + latia-luciferin: C15H24O2 <-> hnu: + H2O: H2O + an oxidized electron acceptor: + formate: CHO2 + CO2: CO2 + oxidized latia luciferin: C13H22O + H+: H | CCO-CYTOSOL | - | - | -
CELLOBIOSE-DEHYDROGENASE-ACCEPTOR-RXN: CBOR | an oxidized electron acceptor: + cellobiose: C12H22O11 <-> a reduced electron acceptor: + cellobiono-1,5-lactone: C12H20O11 | CCO-CYTOSOL | - | - | -
CELLOBIOSE-DEHYDROGENASE-ACCEPTOR-RXN_REVERSE | cellobiono-1,5-lactone: C12H20O11 + a reduced electron acceptor: -> an oxidized electron acceptor: + cellobiose: C12H22O11 | CCO-CYTOSOL | - | - | -
RXN-11334: D-glucose:acceptor oxidoreductase | D-glucose: C6H12O6 + an oxidized electron acceptor: <-> D-glucono-1,5-lactone: C6H10O6 + a reduced electron acceptor: | CCO-CYTOSOL | - | - | -
_1.1.99.27-RXN: 1.1.99.27-RXN | (R)-pantolactone: C6H10O3 + an oxidized electron acceptor: <-> 2-dehydropantolactone: C6H8O3 + a reduced electron acceptor: | CCO-CYTOSOL | - | - | -
_1.1.99.30-RXN: 1.1.99.30-RXN | a (2R)-hydroxy-carboxylate: + an oxidized electron acceptor: <-> a 2-oxo carboxylate: + a reduced electron acceptor: | CCO-CYTOSOL | - | - | -
D-2-HYDROXY-ACID-DEHYDROGENASE-RXN: (R)-2-hydroxy-acid:(acceptor) 2-oxidoreductase | an oxidized electron acceptor: + (R)-lactate: C3H5O3 <-> a reduced electron acceptor: + pyruvate: C3H3O3 | CCO-CYTOSOL | - | - | -
_2-HYDROXYGLUTARATE-DEHYDROGENASE-RXN: 2-HYDROXYGLUTARATE-DEHYDROGENASE-RXN | (S)-2-hydroxyglutarate: C5H6O5 + an oxidized electron acceptor: <-> a reduced electron acceptor: + 2-oxoglutarate: C5H4O5 | CCO-CYTOSOL | - | - | -
GLUCOSE-DEHYDROGENASE-ACCEPTOR-RXN: D-glucose:(acceptor) 1-oxidoreductase | beta-D-glucose: C6H12O6 + an oxidized electron acceptor: <-> D-glucono-1,5-lactone: C6H10O6 + a reduced electron acceptor: | CCO-CYTOSOL | - | - | -
GLYCEROL-DEHYDROGENASE-ACCEPTOR-RXN: glycerol dehydrogenase (acceptor) | an oxidized electron acceptor: + glycerol: C3H8O3 <-> dihydroxyacetone: C3H6O3 + a reduced electron acceptor: | CCO-CYTOSOL | - | - | -
_2.7.1.121-RXN: 2.7.1.121-RXN | dihydroxyacetone: C3H6O3 + phosphoenolpyruvate: C3H2O6P -> dihydroxyacetone phosphate: C3H5O6P + pyruvate: C3H3O3 | CCO-CYTOSOL | - | - | -
RXN-8108 | dihydroxyacetone phosphate: C3H5O6P + phosphoenolpyruvate: C3H2O6P + H2O: H2O -> methanofuran biosynththesis intermediate MF1: C6H9O13P2 | CCO-CYTOSOL | - | - | -
RXN-8109 | methanofuran biosynththesis intermediate MF1: C6H9O13P2 -> methanofuran biosynththesis intermediate MF2: C6H8O9P + phosphate: HO4P | CCO-CYTOSOL | - | - | -
RXN-8110 | methanofuran biosynththesis intermediate MF2: C6H8O9P -> methanofuran biosynththesis intermediate MF3: C6H6O8P + H2O: H2O | CCO-CYTOSOL | - | - | -
RXN-8112 | methanofuran biosynththesis intermediate MF3: C6H6O8P -> phosphate-ester-of-dihydrofuran: C6H6O8P | CCO-CYTOSOL | - | - | -
RXN-8113 | phosphate-ester-of-dihydrofuran: C6H6O8P -> 2,4-substituted-furan: C6H4O7P + H2O: H2O | CCO-CYTOSOL | - | - | -
RXN0-5243 | diacetylchitobiose-6-phosphate: C16H27N2O14P + H2O: H2O -> N-acetyl-beta-D-glucosamine: C8H15NO6 + N-acetyl-D-glucosamine-6-phosphate: C8H14NO9P | CCO-CYTOSOL | - | - | -
N-ACYLHEXOSAMINE-OXIDASE-RXN: N-Acyl-D-hexosamine:oxygen 1-oxidoreductase | N-acetyl-beta-D-glucosamine: C8H15NO6 + oxygen: O2 + H2O: H2O <-> N-acetyl-D-glucosaminate: C8H14NO7 + hydrogen peroxide: H2O2 + H+: H | CCO-CYTOSOL | - | - | -
N-ACETYLHEXOSAMINE-1-DEHYDROGENASE-RXN: N-acetyl-D-glucosamine:NAD+ 1-oxidoreductase | N-acetyl-alpha-D-glucosamine: C8H15NO6 + H2O: H2O + NAD+: C21H26N7O14P2 <-> N-acetyl-D-glucosaminate: C8H14NO7 + NADH: C21H27N7O14P2 + 2 H+: H | CCO-CYTOSOL | - | - | -
N-ACYLHEXOSAMINE-OXIDASE-RXN_REVERSE | H+: H + N-acetyl-D-glucosaminate: C8H14NO7 + hydrogen peroxide: H2O2 -> H2O: H2O + oxygen: O2 + N-acetyl-beta-D-glucosamine: C8H15NO6 | CCO-CYTOSOL | - | - | -
N-ACETYLLACTOSAMINE-SYNTHASE-RXN: Gal-T | N-acetyl-beta-D-glucosamine: C8H15NO6 + UDP-D-galactose: C15H22N2O17P2 <-> H+: H + beta-D-galactosyl-1,4-N-acetyl-beta-D-glucosamine: C14H25NO11 + UDP: C9H11N2O12P2 | CCO-CYTOSOL | - | - | -
_2.4.1.124-RXN: 2.4.1.124-RXN | beta-D-galactosyl-1,4-N-acetyl-beta-D-glucosamine: C14H25NO11 + UDP-D-galactose: C15H22N2O17P2 <-> H+: H + alpha-D-galactosyl-(1,3)-beta-D-galactosyl-(1,4)-N-acetyl-D-glucosamine: C20H35NO16 + UDP: C9H11N2O12P2 | CCO-CYTOSOL | - | - | -
_2.4.1.124-RXN_REVERSE: 2.4.1.124-RXN_REVERSE | alpha-D-galactosyl-(1,3)-beta-D-galactosyl-(1,4)-N-acetyl-D-glucosamine: C20H35NO16 + H+: H + UDP: C9H11N2O12P2 -> beta-D-galactosyl-1,4-N-acetyl-beta-D-glucosamine: C14H25NO11 + UDP-D-galactose: C15H22N2O17P2 | CCO-CYTOSOL | - | - | -
_2.4.99.1-RXN: 2.4.99.1-RXN | beta-D-galactosyl-1,4-N-acetyl-beta-D-glucosamine: C14H25NO11 + CMP-N-acetylneuraminate: C20H29N4O16P <-> H+: H + alpha-N-acetylneuraminyl-2,6-beta-D-galactosyl-1,4-N-acetyl-beta-D-glucosamine: C25H41N2O19 + CMP: C9H12N3O8P | CCO-CYTOSOL | - | - | -
_2.4.99.1-RXN_REVERSE: 2.4.99.1-RXN_REVERSE | alpha-N-acetylneuraminyl-2,6-beta-D-galactosyl-1,4-N-acetyl-beta-D-glucosamine: C25H41N2O19 + H+: H + CMP: C9H12N3O8P -> beta-D-galactosyl-1,4-N-acetyl-beta-D-glucosamine: C14H25NO11 + CMP-N-acetylneuraminate: C20H29N4O16P | CCO-CYTOSOL | - | - | -
N-ACETYLLACTOSAMINE-SYNTHASE-RXN_REVERSE | beta-D-galactosyl-1,4-N-acetyl-beta-D-glucosamine: C14H25NO11 + H+: H + UDP: C9H11N2O12P2 -> UDP-D-galactose: C15H22N2O17P2 + N-acetyl-beta-D-glucosamine: C8H15NO6 | CCO-CYTOSOL | - | - | -